One subsystem of blankName (saracardoso/Metabolic_Models), a genome-scale metabolic model of Homo sapiens: 18 reactions and 18 genes.

1. MAR04657, EC 2.3.1.37
   2-amino-3-oxoadipate + H+ => 5-aminolevulinate + CO2  (mitochondria)
   Genes: ALAS1 or ALAS2 or CPNE7
   Evidence: PMID 7592562
   KEGG R02270 Closed in the default model.

2. MAR04744, EC 4.2.1.24
   2 5-aminolevulinate => H+ + 2 H2O + porphobilinogen  (cytosol)
   Genes: ALAD
   Evidence: PMID 15144063, 2394940
   Rhea 24065, 24064; KEGG R00036; MetaNetX MNXR103095 Closed in the default model.

3. MAR04746, EC 2.5.1.61
   H2O + 4 porphobilinogen => 4 H+ + hydroxymethylbilane + 4 NH3  (cytosol)
   Genes: HMBS
   Evidence: PMID 1418238
   Rhea 13186, 13185; KEGG R00084; MetaNetX MNXR100658

4. MAR04748, EC 4.2.1.75
   hydroxymethylbilane => H2O + uroporphyrinogen III  (cytosol)
   Genes: UROS
   Evidence: PMID 3138984, 6466301, 7092213
   Rhea 18966, 18965; KEGG R03165; MetaNetX MNXR105139

5. MAR04750, EC 4.1.1.37
   4 H+ + uroporphyrinogen III => 4 CO2 + coproporphyrinogen III  (cytosol)
   Genes: UROD
   Rhea 19866, 19865; KEGG R03197; MetaNetX MNXR105140

6. MAR04752, EC 1.3.3.3
   coproporphyrinogen III + 2 H+ + O2 => 2 CO2 + 2 H2O + protoporphyrinogen IX  (cytosol)
   Genes: CPOX
   Evidence: PMID 11248690, 16176984, 16239244
   Rhea 18258, 18257; KEGG R03220; MetaNetX MNXR96880

7. MAR04757, EC 1.3.3.4
   3 O2 + protoporphyrinogen IX => 3 H2O2 + protoporphyrin  (cytosol)
   Genes: PPOX
   KEGG R03222; MetaNetX MNXR103128 Closed in the default model.

8. MAR04770
   coproporphyrin III + 6 H+ <=> coproporphyrinogen III  (cytosol)
   Evidence: PMID 11281297

9. MAR04769
   6 H+ + uroporphyrin I <=> uroporphyrinogen III  (cytosol)
   Evidence: PMID 11281297

10. MAR04771
   H2O + uroporphyrinogen I <=> hydroxymethylbilane  (cytosol)
   KEGG R03166; MetaNetX MNXR105136

11. MAR04755, EC 1.3.3.4
   3 O2 + protoporphyrinogen IX => 3 H2O2 + protoporphyrin  (mitochondria)
   Genes: PPOX
   Evidence: PMID 14535846, 16621625, 9578577
   KEGG R03222; MetaNetX MNXR103128, MNXR103132 Closed in the default model.

12. MAR04758, EC 4.99.1.1
   Fe2+ [mitochondria] + protoporphyrin [mitochondria] => 2 H+ [cytosol] + heme [mitochondria]
   Genes: FECH
   Evidence: PMID 11175906, 11215517, 11853551, 11947230, 1624416, 182145, 2310748, 3196293, 3702737, 406931, 6425295, 7309736, 8818224, 9712849, 9808757
   Rhea 22586, 22584; KEGG R00310; MetaNetX MNXR99471 Closed in the default model.

13. MAR04764, EC 1.3.1.24
   biliverdin + H+ + NADH => bilirubin + NAD+  (cytosol)
   Genes: BLVRB or BLVRA
   KEGG R02391; MetaNetX MNXR96260

14. MAR04772, EC 4.1.1.37
   4 H+ + uroporphyrinogen I => 4 CO2 + coproporphyrinogen I  (cytosol)
   Genes: UROD
   Evidence: PMID 17360334
   Rhea 31240, 31239; KEGG R04972; MetaNetX MNXR105141, MNXR105381

15. MAR04773
   coproporphyrin I + 6 H+ <=> coproporphyrinogen I  (cytosol)
   Evidence: PMID 11281297
   MetaNetX MNXR103784

16. MAR08634, EC 1.5.1.30, 1.3.1.24
   biliverdin + H+ + NADPH => bilirubin + NADP+  (cytosol)
   Genes: BLVRB or BLVRA
   KEGG R02393; MetaNetX MNXR96259 Closed in the default model.

17. MAR03991, EC 1.16.3.1
   4 Fe2+ + 4 H+ + O2 => 4 Fe3+ + 2 H2O  (extracellular)
   Genes: CP or HPS3 or FXN or FTH1 or FTMT
   Evidence: PMID 16405854, 2154449, 9162052, 9722559
   KEGG R00078; MetaNetX MNXR99561

18. MAR06395, EC 1.-.-.-
   ascorbate + 2 Fe3+ => dehydroascorbic acid + 2 Fe2+ + 2 H+  (extracellular)
   Genes: CYBRD1
   MetaNetX MNXR99523 Closed in the default model.

Subsystem: Porphyrin metabolism